Cardiolipin Biosynthesis CL(16:0/14:0/14:0/20:5(5Z,8Z,11Z,14Z,17Z)) (SMP0205670)

Organism: Homo sapiens
Category: Metabolic

Reactions among these elements
1. Dihydroxyacetone phosphate + NADH => Glycerol 3-phosphate + NAD; catalysed by Glycerol-3-phosphate dehydrogenase [NAD(+)], cytoplasmic (GPD1)

Proteins
Glycerol-3-phosphate dehydrogenase [NAD(+)], cytoplasmic (GPD1, P21695); 1-Acyl-sn-glycerol-3-phosphate acyltransferase epsilon (AGPAT5, Q9NUQ2); Phosphatidate cytidylyltransferase 2 (CDS2, O95674); CDP-diacylglycerol--glycerol-3-phosphate 3-phosphatidyltransferase, mitochondrial (PGS1, Q32NB8); Phosphatidylglycerophosphatase and protein-tyrosine phosphatase 1 (PTPMT1, Q8WUK0); Cardiolipin synthase (CRLS1, Q9UJA2); Glycerol-3-phosphate acyltransferase

Genes in the diagram
GPAM

Metabolites
CDP-DG(14:0/20:5(5Z,8Z,11Z,14Z,17Z)); CDP-DG(16:0/14:0); Coenzyme A; Cytidine monophosphate; Cytidine triphosphate; Dihydroxyacetone phosphate; Glycerol 3-phosphate; Hydrogen Ion; LysoPA(16:0/0:0); NAD; NADH; PA(16:0/14:0); PG(16:0/16:0); PGP(16:0/14:0); Phosphate; Pyrophosphate; Tetradecanoyl-CoA ; Water

Summary
Cardiolipin (CL) is an important component of the inner mitochondrial membrane where it constitutes about 20% of the total lipid composition. It is essential for the optimal function of numerous enzymes that are involved in mitochondrial energy metabolism (Wikipedia). Cardiolipin biosynthesis occurs mainly in the mitochondria, but there also exists an alternative synthesis route for CDP-diacylglycerol that takes place in the endoplasmic reticulum. This second route may supplement this pathway. All membrane-localized enzymes are coloured dark green in the image. First, dihydroxyacetone phosphate (or glycerone phosphate) from glycolysis is used by the cytosolic enzyme glycerol-3-phosphate dehydrogenase [NAD(+)] to synthesize sn-glycerol 3-phosphate. Second, the mitochondrial outer membrane enzyme glycerol-3-phosphate acyltransferase esterifies an acyl-group to the sn-1 position of sn-glycerol 3-phosphate to form 1-acyl-sn-glycerol 3-phosphate (lysophosphatidic acid or LPA). Third, the enzyme 1-acyl-sn-glycerol-3-phosphate acyltransferase converts LPA into phosphatidic acid (PA or 1,2-diacyl-sn-glycerol 3-phosphate) by esterifying an acyl-group to the sn-2 position of the glycerol backbone. PA is then transferred to the inner mitochondrial membrane to continue cardiolipin synthesis. Fourth, magnesium-dependent phosphatidate cytidylyltransferase catalyzes the conversion of PA into CDP-diacylglycerol. Fifth, CDP-diacylglycerol--glycerol-3-phosphate 3-phosphatidyltransferase synthesizes phosphatidylglycerophosphate (PGP). Sixth, phosphatidylglycerophosphatase and protein-tyrosine phosphatase dephosphorylates PGP to form phosphatidylglycerol (PG). Last, cardiolipin synthase catalyzes the synthesis of cardiolipin by transferring a phosphatidyl group from a second CDP-diacylglycerol to PG. It requires a divalent metal cation cofactor.

References
PMID 16678169, PMID 21173190, PMID 22409430, PMID 16460752, PMID 24549054, PMID 7772607, PMID 14702039, PMID 17974005